One subsystem of HOT1A3_Union_gapfill_model_SEED_model (wosnat/HOT1A3-model), a genome-scale metabolic model of an organism or community that the file does not name: 8 reactions and 11 genes.
The model file names no subsystems; reactions are grouped by the subsystem or pathway that their identifiers have in BiGG, VMH, KEGG or MetaCyc, so a group may be only a fragment of its pathway.

reaction | equation | compartment | EC | gene rule | PMID
Butanoate:CoA ligase (AMP-forming) | ATP + CoA + Butyrate -> PPi + AMP + H+ + Butyryl-CoA | cytosol_0 | 6.2.1.2, 6.2.1.3 | ACZ81_RS11530 or ACZ81_RS03410 or ACZ81_RS12595 | -
butanoyl CoA phosphate butanoyltransferase | Phosphate + Butyryl-CoA -> CoA + Butanoylphosphate | cytosol_0 | 2.3.1.19 | ACZ81_RS05590 | -
rxn02768 | H2O + Glutaconyl-1-CoA <-> 2-Hydroxyglutaryl-CoA | cytosol_0 | 4.2.1.-, 4.2.1.167 | ACZ81_RS00075 | -
Acetoin racemase | ACTN <-> (S)-Acetoin | cytosol_0 | 5.1.2.4 | ACZ81_RS01925 | -
4-Hydroxybutanoate:NAD+ oxidoreductase | NAD + 4-Hydroxybutanoate <-> NADH + H+ + 4-Oxobutanoate | cytosol_0 | 1.1.1.61, 1.2.1.16 | ACZ81_RS19350 | -
4-hydroxybutanoate:NADP+ oxidoreductase | NADP + 4-Hydroxybutanoate <-> NADPH + H+ + 4-Oxobutanoate | cytosol_0 | 1.1.1.-, 1.1.1.co, 1.2.1.16 | ACZ81_RS19350 | -
Acetoacetate:CoA ligase (AMP-forming) | ATP + CoA + Acetoacetate -> PPi + AMP + H+ + Acetoacetyl-CoA | cytosol_0 | 6.2.1.16 | ACZ81_RS11530 or ACZ81_RS03410 or ACZ81_RS12340 or ACZ81_RS12595 or ACZ81_RS16200 or ACZ81_RS03600 | -
acetyl-CoA: 4-hydroxybutanoate CoA transferase | Acetyl-CoA + 4-Hydroxybutanoate <-> Acetate + 4-Hydroxybutyryl-CoA | cytosol_0 | 2.8.3.- | ACZ81_RS00725 | -

Subsystem: Butanoate metabolism